# Cardiolipin Biosynthesis CL(14:1(9Z)/14:1(9Z)/14:1(11Z)/20:1(11Z)) (PW010528)

Organism: Saccharomyces cerevisiae S288C
Source: YMDB

## Proteins
Probable 1-acyl-sn-glycerol-3-phosphate acyltransferase (SLC1, YDL052C, P33333); Glycerol-3-phosphate O-acyltransferase 1 (GPT1, YBL011W, P32784); Glycerol-3-phosphate O-acyltransferase 2 (GPT2, YKR067W, P36148); Lysophospholipid acyltransferase (ALE1, YOR175C, Q08548); CDP-diacylglycerol--glycerol-3-phosphate 3-phosphatidyltransferase (PGS1, YCL004W, P25578); Phosphatidate cytidylyltransferase (CDS1, YBR029C, P38221); Cardiolipin synthase (CRD1, YDL142C, Q07560); Lipase 5 (TGL5, YOR081C, Q12043); Lipase 4 (TGL4, YKR089C, P36165); Phosphatidylglycerophosphatase GEP4, mitochondrial (GEP4, YHR100C, P38812); Taz1p (N1NWI7); Cld1p (N1P9W4); Mitochondrial distribution and morphology protein 35 (MDM35, YKL053C-A, O60200); Mitochondrial distribution and morphology protein 10 (MDM10, YAL010C, P18409); Maintenance of mitochondrial morphology protein 1 (MMM1, YLL006W, P41800); Mitochondrial distribution and morphology protein 34 (MDM34, YGL219C, P53083); Phosphatidate cytidylyltransferase, mitochondrial (TAM41, YGR046W, P53230); Protein UPS1, mitochondrial (UPS1, YLR193C, Q05776); Lysophosphatidic acid:oleoyl-CoA acyltransferase 1 (LOA1, YPR139C, Q06508); Mitochondrial distribution and morphology protein 12 (MDM12, YOL009C, Q92328)

## Metabolites
Coenzyme A; Glycerol 3-phosphate; Pyrophosphate; LPA(16:0/0:0); Cytidine triphosphate; Palmityl-CoA; Dihydroxyacetone phosphate; Cytidine monophosphate; NADPH; NADP; hexadec-2-enoyl-CoA; palmitoyl-CoA; hydron; water; phosphate; PA(16:0/16:1(9Z)); CL(14:1(9Z)/14:1(9Z)/14:1(11Z)/20:1(11Z)); 1-MLCL(0:0/16:0/16:0/16:0); 2-MLCL(16:0/16:0/16:0/0:0); CDP-DG(14:1(11Z)/20:1(11Z)); CDP-DG(14:1(9Z)/14:1(9Z)); PA(14:1(9Z)/14:1(9Z)); PGP(16:0/16:0); PG(16:0/16:0); Glycerone phosphate

## Reactions of these enzymes among the pathway's metabolites
1. PA(14:1(9Z)/14:1(9Z)) + Hydrogen Ion + Cytidine triphosphate => Pyrophosphate + CDP-DG(14:1(9Z)/14:1(9Z)); enzyme: Phosphatidate cytidylyltransferase (CDS1), Phosphatidate cytidylyltransferase, mitochondrial (TAM41)
2. CDP-DG(14:1(9Z)/14:1(9Z)) + Glycerol 3-phosphate => PGP(16:0/16:0) + Hydrogen Ion + Cytidine monophosphate; enzyme: CDP-diacylglycerol--glycerol-3-phosphate 3-phosphatidyltransferase (PGS1)
3. PGP(16:0/16:0) + water => phosphate + PG(16:0/16:0); enzyme: Phosphatidylglycerophosphatase GEP4, mitochondrial (GEP4)
4. PG(16:0/16:0) + CDP-DG(14:1(11Z)/20:1(11Z)) => Cytidine monophosphate + Hydrogen Ion + CL(14:1(9Z)/14:1(9Z)/14:1(11Z)/20:1(11Z)); enzyme: Cardiolipin synthase (CRD1)
5. CL(14:1(9Z)/14:1(9Z)/14:1(11Z)/20:1(11Z)) => 1-MLCL(0:0/16:0/16:0/16:0); enzyme: Cld1p (N1P9W4)
6. 2-MLCL(16:0/16:0/16:0/0:0) => CL(14:1(9Z)/14:1(9Z)/14:1(11Z)/20:1(11Z)); enzyme: Taz1p (N1NWI7)